AGORA2 Staphylococcus capitis CR0101: Heme synthesis
Organism: Staphylococcus capitis CR0101
9 reactions and 9 genes.

1. glutamate-1-semialdehyde aminotransferase, EC 5.4.3.8
   L-Glutamate 1-semialdehyde <=> 5-Amino-4-oxopentanoate  (cytosol)
   Genes: g.209242.CDS.357 or g.209242.CDS.271
   MetaNetX MNXR2422

2. Porphobilinogen Synthase, EC 4.2.1.24
   2 5-Amino-4-oxopentanoate => 2 H2O + H+ + Porphobilinogen  (cytosol)
   Genes: g.209242.CDS.155
   Rhea 24067; KEGG R00036; MetaNetX MNXR103095

3. Hydroxymethylbilane Synthase, EC 2.5.1.61, 4.3.1.8
   H2O + 4 Porphobilinogen => Hydroxymethylbilane + 4 Ammonium  (cytosol)
   Genes: g.209242.CDS.333
   Rhea 13188; KEGG R00084; MetaNetX MNXR100658

4. Uroporphyrinogen-Iii Synthase, EC 4.2.1.75
   Hydroxymethylbilane => H2O + Uroporphyrinogen III  (cytosol)
   Genes: g.209242.CDS.524
   KEGG R03165; MetaNetX MNXR105139

5. Uroporphyrinogen Decarboxylase (Uroporphyrinogen Iii), EC 4.1.1.37
   4 H+ + Uroporphyrinogen III => 4 CO2 + Coproporphyrinogen III  (cytosol)
   Genes: g.209242.CDS.396
   KEGG R03197; MetaNetX MNXR105140

6. protoporphyrin hydrolase, EC 1.3.3.4
   3 O2 + 2 Protoporphyrinogen IX => 6 H2O + 2 Protoporphyrin  (cytosol)
   Genes: g.209242.CDS.571
   MetaNetX MNXR69777

7. Ferrochelatase, Cytosol
   Fe2+ + Protoporphyrin => 2 H+ + Protoheme  (cytosol)
   Genes: g.209242.CDS.288
   MetaNetX MNXR70157

8. Heme O synthase, EC 2.5.1.-
   Farnesyl diphosphate + H2O + Protoheme => Heme O + Diphosphate  (cytosol)
   Genes: g.209242.CDS.174
   MetaNetX MNXR83103

9. uroporphyrinogen decarboxylase (uroporphyrinogen I), EC 4.1.1.37
   UroporphyrinogenI + 4 H+ => 4 CO2 + Coproporphyrinogen I  (cytosol)
   Genes: g.209242.CDS.396
   MetaNetX MNXR5289

Genes: g.209242.CDS.288, g.209242.CDS.357, g.209242.CDS.271, g.209242.CDS.174, g.209242.CDS.333, g.209242.CDS.155, g.209242.CDS.571, g.209242.CDS.524, g.209242.CDS.396